peptidoglycan maturation (meso-diaminopimelate containing) in an organism or community that the file does not name
Subsystem of P_copri_DSM18205 (cumbof/muODE), a genome-scale metabolic model of an organism or community that the file does not name. It holds 5 reactions and 3 genes.

- H2O + two linked disacharide pentapeptide murein units (uncrosslinked, middle of chain) <=> D-Alanine + two linked disacharide pentapeptide and tetrapeptide murein units (uncrosslinked, middle of chain) in the cytosol. murein D,D-carboxypeptidase (murein5p5p) (periplasm) (EC 3.4.16.4), encoded by NZ_GG662007_1_97 or NZ_GG662010_1_100 or NZ_GG662014_1_401.
- D-Alanine + two disacharide linked murein units, tetrapeptide corsslinked tetrapeptide (A2pm->D-ala) (middle of chain) => H2O + two disacharide linked murein units, pentapeptide crosslinked tetrapeptide (A2pm->D-ala) (middle of chain) in the cytosol. murein D,D-carboxypeptidase (murein5px4p) (periplasm) (EC 3.4.16.4), encoded by NZ_GG662007_1_97 or NZ_GG662010_1_100 or NZ_GG662014_1_401.
- D-Alanine + three disacharide linked murein units (tetrapeptide crosslinked tetrapeptide (A2pm->D-ala) & tetrapeptide corsslinked tetrapeptide (A2pm->D-ala)) (middle of chain) => H2O + three disacharide linked murein units (pentapeptide crosslinked tetrapeptide (A2pm->D-ala) tetrapeptide corsslinked tetrapeptide (A2pm->D-ala)) (middle of chain) in the cytosol. murein D,D-carboxypeptidase (murein5px4px4p) (periplasm) (EC 3.4.16.4), encoded by NZ_GG662007_1_97 or NZ_GG662010_1_100 or NZ_GG662014_1_401.
- H2O + two linked disacharide pentapeptide and tetrapeptide murein units (uncrosslinked, middle of chain) <=> D-Alanine + two linked disacharide tetrapeptide murein units (uncrosslinked, middle of chain) in the cytosol. murein D,D-carboxypeptidase (murein5p4p) (periplasm) (EC 3.4.16.4), encoded by NZ_GG662007_1_97 or NZ_GG662010_1_100 or NZ_GG662014_1_401.
- H2O + two linked disacharide pentapeptide and tripeptide murein units (uncrosslinked, middle of chain) <=> D-Alanine + two linked disacharide tetrapeptide and tripeptide murein units (uncrosslinked, middle of chain) in the cytosol. murein D,D-carboxypeptidase (murein5p3p) (periplasm) (EC 3.4.16.4), encoded by NZ_GG662007_1_97 or NZ_GG662010_1_100 or NZ_GG662014_1_401.